Pseudomonas_E_yamanorum_MAG_01_testmultiplegenomes (TheMEMOLab/SalmonMicrobialGenomeAtlas_SMGA): Vitamin B2 metabolism
Organism: an organism or community that the file does not name
10 reactions and 7 genes.

- D-ribulose 5-phosphate(2-) -> 3,4-dihydroxy-2-butanone 4-phosphate + Formate + H+ in the cytosol. 3,4-Dihydroxy-2-butanone-4-phosphate synthase (EC 4.1.99.12), encoded by Pseudomonas_E_yamanorum_MAG_01__testmultiplegenomes.RAST.CDS.1261.
- 4-(1-D-Ribitylamino)-5-aminouracil + 3,4-dihydroxy-2-butanone 4-phosphate -> 6,7-Dimethyl-8-(1-D-ribityl)lumazine + 2 H2O + phosphate in the cytosol. riboflavin synthase (EC 2.5.1.78, 2.5.1.9), encoded by Pseudomonas_E_yamanorum_MAG_01__testmultiplegenomes.RAST.CDS.1260.
- 2 6,7-Dimethyl-8-(1-D-ribityl)lumazine -> 4-(1-D-Ribitylamino)-5-aminouracil + Riboflavin in the cytosol. riboflavin synthase (EC 2.5.1.9), encoded by Pseudomonas_E_yamanorum_MAG_01__testmultiplegenomes.RAST.CDS.1262.
- ATP + Riboflavin -> ADP + FMN + H+ in the cytosol. Riboflavin Kinase (EC 2.7.1.26), no gene assigned.
- ATP + FMN + H+ -> FAD + Diphosphate in the cytosol. FMN Adenylyltransferase (EC 2.7.7.2), no gene assigned.
- 4 Fe2+ + 4 H+ + O2 -> 4 Fe3+ + 2 H2O in the cytosol. Ferroxidase (EC 1.16.3.1), encoded by Pseudomonas_E_yamanorum_MAG_01__testmultiplegenomes.RAST.CDS.238.
- GTP + 3 H2O -> 2,5-Diamino-6-hydroxy-4-(5-phosphoribosylamino)-pyrimidine + Formate + 2 H+ + Diphosphate in the cytosol. GTP cyclohydrolase II, encoded by Pseudomonas_E_yamanorum_MAG_01__testmultiplegenomes.RAST.CDS.1257 or Pseudomonas_E_yamanorum_MAG_01__testmultiplegenomes.RAST.CDS.1261.
- 2,5-Diamino-6-hydroxy-4-(5-phosphoribosylamino)-pyrimidine + H2O + H+ -> 5-Amino-6-(5-phosphoribosylamino)uracil + Ammonium in the cytosol. diaminohydroxyphosphoribosylaminopyrimidine deaminase, encoded by Pseudomonas_E_yamanorum_MAG_01__testmultiplegenomes.RAST.CDS.1263.
- 5-Amino-6-(5-phosphoribosylamino)uracil + H+ + NADPH -> 5-Amino-6-(5-phosphoribitylamino)uracil + NADP+ in the cytosol. 5-amino-6-(5-phosphoribosylamino)uracil reductase (EC 1.1.1.193), encoded by Pseudomonas_E_yamanorum_MAG_01__testmultiplegenomes.RAST.CDS.1263.
- ATP + GTP -> AMP + Guanosine 3-diphosphate 5-triphosphate + H+ in the cytosol. GTP diphosphokinase (EC 2.7.6.5), encoded by Pseudomonas_E_yamanorum_MAG_01__testmultiplegenomes.RAST.CDS.1058.

Genes: Pseudomonas_E_yamanorum_MAG_01__testmultiplegenomes.RAST.CDS.1263, Pseudomonas_E_yamanorum_MAG_01__testmultiplegenomes.RAST.CDS.1261, Pseudomonas_E_yamanorum_MAG_01__testmultiplegenomes.RAST.CDS.238, Pseudomonas_E_yamanorum_MAG_01__testmultiplegenomes.RAST.CDS.1257, Pseudomonas_E_yamanorum_MAG_01__testmultiplegenomes.RAST.CDS.1058, Pseudomonas_E_yamanorum_MAG_01__testmultiplegenomes.RAST.CDS.1260, Pseudomonas_E_yamanorum_MAG_01__testmultiplegenomes.RAST.CDS.1262